KBase model GCF_001013905.1: Alanine, aspartate and glutamate metabolism
Organism: Streptomyces leeuwenhoekii
16 reactions and 33 genes.
The model file names no subsystems; reactions are grouped by the subsystem or pathway that their identifiers have in BiGG, VMH, KEGG or MetaCyc, so a group may be only a fragment of its pathway.

1. L-Aspartic acid:oxygen oxidoreductase (deaminating) (rxn00262_c0), EC 1.4.3.16, 1.4.3.2
   H2O + O2 + L-Aspartate -> NH3 + H2O2 + Oxaloacetate  (cytosol)
   Genes: ABM27_RS17195

2. L-Aspartate:2-oxoglutarate aminotransferase (rxn00260_c0), EC 2.6.1.1
   2-Oxoglutarate + L-Aspartate <-> L-Glutamate + Oxaloacetate  (cytosol)
   Genes: ABM27_RS28820 and ABM27_RS27000 and ABM27_RS15390 and ABM27_RS29575 and ABM27_RS16120 and ABM27_RS01785

3. L-glutamine:D-fructose-6-phosphate isomerase (deaminating) (rxn00555_c0), EC 2.6.1.16
   L-Glutamine + D-fructose-6-phosphate <-> L-Glutamate + D-Glucosamine phosphate  (cytosol)
   Genes: ABM27_RS15795 and ABM27_RS23440

4. (S)-1-pyrroline-5-carboxylate:NAD+ oxidoreductase (rxn00503_c0), EC 1.5.1.12
   2 H2O + NAD + 1-Pyrroline-5-carboxylate <-> NADH + L-Glutamate + H+  (cytosol)
   Genes: ABM27_RS11835

5. L-Glutamate:NAD+ oxidoreductase (deaminating) (rxn00182_c0), EC 1.4.1.2, 1.4.1.3, 1.4.1.4
   H2O + NAD + L-Glutamate <-> NADH + NH3 + 2-Oxoglutarate + H+  (cytosol)
   Genes: ABM27_RS22570

6. 4-Aminobutanoate:2-oxoglutarate aminotransferase (rxn01204_c0), EC 2.6.1.19
   2-Oxoglutarate + GABA <-> L-Glutamate + 4-Oxobutanoate  (cytosol)
   Genes: ABM27_RS11155

7. L-Glutamate:ammonia ligase (ADP-forming) (rxn00187_c0), EC 6.3.1.2
   ATP + NH3 + L-Glutamate -> ADP + Phosphate + L-Glutamine + H+  (cytosol)
   Genes: (ABM27_RS25910 and ABM27_RS25785) or ABM27_RS25890

8. L-aspartate:L-glutamine amido-ligase (AMP-forming) (rxn00416_c0), EC 6.3.5.4
   H2O + ATP + L-Aspartate + L-Glutamine -> PPi + AMP + L-Glutamate + 2 H+ + L-Asparagine  (cytosol)
   Genes: ABM27_RS29940 and ABM27_RS32330 and ABM27_RS33435 and ABM27_RS01205 and ABM27_RS04140

9. L-Glutamate:NADP+ oxidoreductase (deaminating) (rxn00184_c0), EC 1.4.1.3, 1.4.1.4
   H2O + NADP + L-Glutamate <-> NADPH + NH3 + 2-Oxoglutarate + H+  (cytosol)
   Genes: ABM27_RS15990

10. L-Glutamate:NADP+ oxidoreductase (transaminating) (rxn00085_c0), EC 1.4.1.13
   NADP + 2 L-Glutamate <-> NADPH + 2-Oxoglutarate + L-Glutamine + H+  (cytosol)
   Genes: ABM27_RS26760 and ABM27_RS26755 and ABM27_RS34845

11. L-Glutamine amidohydrolase (rxn00189_c0), EC 3.5.1.2, 3.5.1.38, 6.3.5.4
   H2O + L-Glutamine -> NH3 + L-Glutamate  (cytosol)
   Genes: ABM27_RS32765 or ABM27_RS25800

12. Succinate-semialdehyde:NAD+ oxidoreductase (rxn00508_c0), EC 1.2.1.16, 1.2.1.24
   H2O + NAD + 4-Oxobutanoate -> NADH + Succinate + 2 H+  (cytosol)
   Genes: ABM27_RS30645

13. L-Alanine:NAD+ oxidoreductase (deaminating) (rxn00278_c0), EC 1.4.1.1
   H2O + NAD + L-Alanine <-> NADH + NH3 + Pyruvate + H+  (cytosol)
   Genes: ABM27_RS27990 and ABM27_RS01760

14. L-Citrulline:L-aspartate ligase (AMP-forming) (rxn01434_c0), EC 6.3.4.5
   ATP + L-Aspartate + Citrulline <-> PPi + AMP + 2 H+ + L-Argininosuccinate  (cytosol)
   Genes: ABM27_RS28875

15. 2-(Nomega-L-arginino)succinate arginine-lyase (fumarate-forming) (rxn00802_c0), EC 4.3.2.1
   L-Argininosuccinate <-> L-Arginine + Fumarate  (cytosol)
   Genes: ABM27_RS28880 and ABM27_RS33015

16. L-Aspartate ammonia-lyase (rxn00347_c0), EC 3.5.1.38, 4.3.1.1
   L-Aspartate <-> NH3 + Fumarate  (cytosol)
   Genes: ABM27_RS32760

Genes: ABM27_RS17195, ABM27_RS29940, ABM27_RS32330, ABM27_RS33435, ABM27_RS01205, ABM27_RS04140, ABM27_RS28880, ABM27_RS33015, ABM27_RS15795, ABM27_RS23440, ABM27_RS11835, ABM27_RS22570, ABM27_RS11155, ABM27_RS30645, ABM27_RS25910, ABM27_RS25785, ABM27_RS25890, ABM27_RS32765, ABM27_RS25800, ABM27_RS15990, ABM27_RS27990, ABM27_RS01760, ABM27_RS28820, ABM27_RS27000, ABM27_RS15390, ABM27_RS29575, ABM27_RS16120, ABM27_RS01785, ABM27_RS28875, ABM27_RS26760, ABM27_RS26755, ABM27_RS34845, ABM27_RS32760